model_updatedBiggDatabase (BioSystemsUM/bit-analysis): Transport (part 4 of 4)
Organism: an organism or community that the file does not name
652 reactions and 93 genes.
The model file names no subsystems; reactions are grouped by the subsystem or pathway that their identifiers have in BiGG, VMH, KEGG or MetaCyc, so a group may be only a fragment of its pathway.

- ca2 c Calcium [cytosol] + atp c ATP C10H12N5O13P3 [cytosol] + h2o c H2O H2O [cytosol] => pi c Phosphate [cytosol] + adp c ADP C10H12N5O10P2 [cytosol] + h c H+ [cytosol] + ca2 e Calcium [extracellular space]. atp c+ca2 c+h2o c→adp c+h c+pi c+ca2 e (EC 3.6.3.8), encoded by WP_014621662 or WP_014621434.
- hexs e Hexanesulfonate C6H13O3S [extracellular space] + atp c ATP C10H12N5O13P3 [cytosol] + h2o c H2O H2O [cytosol] => pi c Phosphate [cytosol] + adp c ADP C10H12N5O10P2 [cytosol] + h c H+ [cytosol] + hexs c Hexanesulfonate C6H13O3S [cytosol]. atp c+h2o c+hexs e→adp c+h c+pi c+hexs c, no gene assigned.
- h e H+ [extracellular space] + ser L e L-Serine [extracellular space] => h c H+ [cytosol] + ser L c L-Serine [cytosol]. h e+ser L e→h c+ser L c, no gene assigned.
- cyan e Hydrogen cyanide [extracellular space] => cyan_e_Hydrogen cyanide_CHN [outside]. cyan_e⇌, no gene assigned.
- o2 e O2 O2 [extracellular space] <=> o2_e_O2 O2_O2 [outside]. o2_e⇌, no gene assigned.
- gln L e L-Glutamine [extracellular space] + atp c ATP C10H12N5O13P3 [cytosol] + h2o c H2O H2O [cytosol] => pi c Phosphate [cytosol] + adp c ADP C10H12N5O10P2 [cytosol] + h c H+ [cytosol] + gln L c L-Glutamine [cytosol]. atp c+h2o c+gln L e→adp c+gln L c+h c+pi c (EC 3.6.3.21), encoded by WP_011681208 and WP_002945131 and WP_014621574 and WP_014621801 and WP_014607906 and WP_014621826 and WP_002947774 and WP_014621493 and WP_002949740 and WP_014621494 and WP_014621495 and WP_014621828 and WP_002947776 and WP_014621829 and WP_011681207 and WP_014608117 and WP_014621880 and WP_002951673 and WP_014621881 and WP_014621912 and WP_014621177 and WP_011226459 and WP_095559509 and WP_014621153 and WP_014608509 and WP_014621312 and WP_014608483 and WP_002950744 and WP_002949253 and WP_004197296 and WP_011226301 and WP_002949561 and WP_002946104 and WP_011681559 and WP_004197293 and WP_014608375 and WP_002891761 and WP_014608374 and WP_002949330 and WP_002953094 and WP_002950207 and WP_002947634.
- but e Butyrate (n-C4:0) [extracellular space] => but_e_Butyrate (n-C4:0)_C4H7O2 [outside]. but_e⇌, no gene assigned.
- amp e AMP C10H12N5O7P [extracellular space] => amp_e_AMP C10H12N5O7P_C10H12N5O7P [outside]. amp_e⇌, no gene assigned.
- metsox S L p L-Methionine Sulfoxide [periplasm] + atp c ATP C10H12N5O13P3 [cytosol] + h2o c H2O H2O [cytosol] => pi c Phosphate [cytosol] + adp c ADP C10H12N5O10P2 [cytosol] + h c H+ [cytosol] + metsox S L c L-Methionine Sulfoxide [cytosol]. atp c+h2o c+metsox S L p→adp c+h c+metsox S L c+pi c, no gene assigned.
- met L ala L e Met L ala L C8H16N2O3S [extracellular space] + atp c ATP C10H12N5O13P3 [cytosol] + h2o c H2O H2O [cytosol] => pi c Phosphate [cytosol] + adp c ADP C10H12N5O10P2 [cytosol] + h c H+ [cytosol] + met L ala L c Met L ala L C8H16N2O3S [cytosol]. atp c+h2o c+met L ala L e→adp c+h c+pi c+met L ala L c, no gene assigned.
- atp c ATP C10H12N5O13P3 [cytosol] + h2o c H2O H2O [cytosol] + eca4colipa p (enterobacterial common antigen)x4 core oligosaccharide lipid A [periplasm] => pi c Phosphate [cytosol] + adp c ADP C10H12N5O10P2 [cytosol] + h c H+ [cytosol] + eca4colipa e (enterobacterial common antigen)x4 core oligosaccharide lipid A [extracellular space]. atp c+h2o c+eca4colipa p→adp c+h c+pi c+eca4colipa e, no gene assigned.
- airs p Aminoimidazole-riboside [periplasm] <=> airs c Aminoimidazole-riboside [cytosol]. airs p⇌airs c, no gene assigned.
- gthox e Oxidized glutathione [extracellular space] => gthox_e_Oxidized glutathione_C20H30N6O12S2 [outside]. gthox_e⇌, no gene assigned. Closed in the default model.
- val L p L-Valine [periplasm] + atp c ATP C10H12N5O13P3 [cytosol] + h2o c H2O H2O [cytosol] => pi c Phosphate [cytosol] + adp c ADP C10H12N5O10P2 [cytosol] + h c H+ [cytosol] + val L c L-Valine [cytosol]. atp c+h2o c+val L p→adp c+h c+pi c+val L c, no gene assigned.
- dgmp e DGMP C10H12N5O7P [extracellular space] => dgmp_e_DGMP C10H12N5O7P_C10H12N5O7P [outside]. dgmp_e⇌, no gene assigned.
- 12ppd S p (S)-Propane-1,2-diol [periplasm] <=> 12ppd S c (S)-Propane-1,2-diol [cytosol]. 12ppd S p⇌12ppd S c, no gene assigned.
- atp c ATP C10H12N5O13P3 [cytosol] + h2o c H2O H2O [cytosol] + istnt e Isethionate C2H5O4S [extracellular space] => pi c Phosphate [cytosol] + adp c ADP C10H12N5O10P2 [cytosol] + h c H+ [cytosol] + istnt c Isethionate C2H5O4S [cytosol]. atp c+h2o c+istnt e→adp c+h c+pi c+istnt c, no gene assigned.
- ala L Thr L e Ala L Thr L C7H14N2O4 [extracellular space] => ala_L_Thr__L_e_Ala L Thr L C7H14N2O4_C7H14N2O4 [outside]. ala L Thr L e⇌, no gene assigned.
- 23camp e 2',3'-Cyclic AMP [extracellular space] => 23camp_e_2',3'-Cyclic AMP_C10H11N5O6P [outside]. 23camp_e⇌, no gene assigned.
- eths e Ethanesulfonate C2H5O3S [extracellular space] + atp c ATP C10H12N5O13P3 [cytosol] + h2o c H2O H2O [cytosol] => pi c Phosphate [cytosol] + adp c ADP C10H12N5O10P2 [cytosol] + h c H+ [cytosol] + eths c Ethanesulfonate C2H5O3S [cytosol]. atp c+h2o c+eths e→adp c+h c+pi c+eths c, no gene assigned.
- udcpo5 p Undecaprenyl diphosphate galactose-rhamnose-mannose-abequose-acetyl [periplasm] => udcpo5 e Undecaprenyl diphosphate galactose-rhamnose-mannose-abequose-acetyl [extracellular space]. udcpo5 p→udcpo5 e, no gene assigned.
- udcpo5 e Undecaprenyl diphosphate galactose-rhamnose-mannose-abequose-acetyl [extracellular space] => udcpo5_e_Undecaprenyl diphosphate galactose-rhamnose-mannose-abequose-acetyl_C81H134O25P2 [outside]. udcpo5_e⇌, no gene assigned.
- frmd c Formamide [cytosol] <=> frmd p Formamide [periplasm]. frmd c⇌frmd p, no gene assigned.
- pa181 c 1,2-dioctadec-11-enoyl-sn-glycerol 3-phosphate [cytosol] + atp c ATP C10H12N5O13P3 [cytosol] + h2o c H2O H2O [cytosol] => pi c Phosphate [cytosol] + adp c ADP C10H12N5O10P2 [cytosol] + h c H+ [cytosol] + pa181 p 1,2-dioctadec-11-enoyl-sn-glycerol 3-phosphate [periplasm]. atp c+h2o c+pa181 c→adp c+h c+pi c+pa181 p, encoded by WP_014621430 or WP_014608084 or WP_011225561 or WP_014621923 or WP_014621922 or WP_014621319 or WP_011681019 or WP_002948640.
- glyald p D-Glyceraldehyde [periplasm] <=> glyald c D-Glyceraldehyde [cytosol]. glyald p⇌glyald c, encoded by WP_002951781.
- udcpp p Undecaprenyl phosphate [periplasm] => udcpp c Undecaprenyl phosphate [cytosol]. udcpp p→udcpp c, no gene assigned.
- 2ameph p 2-Aminoethylphosphonate [periplasm] + atp c ATP C10H12N5O13P3 [cytosol] + h2o c H2O H2O [cytosol] => pi c Phosphate [cytosol] + adp c ADP C10H12N5O10P2 [cytosol] + h c H+ [cytosol] + 2ameph c 2-Aminoethylphosphonate [cytosol]. atp c+h2o c+2ameph p→adp c+h c+pi c+2ameph c, no gene assigned.
- pydx e Pyridoxal [extracellular space] <=> pydx p Pyridoxal [periplasm]. pydx e⇌pydx p, no gene assigned.
- pydx p Pyridoxal [periplasm] => pydx c Pyridoxal [cytosol]. pydx p→pydx c, no gene assigned.
- colipa20Oag p O-antigen-x20-core-oligosaccharide-lipid-A [periplasm] => colipa20Oag e O-antigen-x20-core-oligosaccharide-lipid-A [extracellular space]. colipa20Oag p→colipa20Oag e, no gene assigned.
- 12dgr181 p 1,2-Diacyl-sn-glycerol (dioctadec-11-enoyl, n-C18:1) [periplasm] => 12dgr181 c 1,2-Diacyl-sn-glycerol (dioctadec-11-enoyl, n-C18:1) [cytosol]. 12dgr181 p→12dgr181 c, no gene assigned.
- 3hcinnm e 3-hydroxycinnamic acid [extracellular space] => 3hcinnm_e_3-hydroxycinnamic acid_C9H7O3 [outside]. 3hcinnm_e⇌, no gene assigned.
- anhgm e N-Acetyl-D-glucosamine(anhydrous)N-Acetylmuramic acid [extracellular space] => anhgm_e_N-Acetyl-D-glucosamine(anhydrous)N-Acetylmuramic acid_C19H29N2O12 [outside]. anhgm_e⇌, no gene assigned.
- hg2 e Mercury charged 2 Hg [extracellular space] => hg2_e_Mercury charged 2 Hg_Hg [outside]. hg2_e⇌, no gene assigned.
- minohp e Myo-Inositol hexakisphosphate [extracellular space] => minohp_e_Myo-Inositol hexakisphosphate_C6H6O24P6 [outside]. minohp_e⇌, no gene assigned.
- atp c ATP C10H12N5O13P3 [cytosol] + h2o c H2O H2O [cytosol] + pa160 c 1,2-dihexadecanoyl-sn-glycerol 3-phosphate [cytosol] => pi c Phosphate [cytosol] + adp c ADP C10H12N5O10P2 [cytosol] + h c H+ [cytosol] + pa160 p 1,2-dihexadecanoyl-sn-glycerol 3-phosphate [periplasm]. atp c+h2o c+pa160 c→adp c+h c+pi c+pa160 p, encoded by WP_014621430 or WP_014608084 or WP_011225561 or WP_014621923 or WP_014621922 or WP_014621319 or WP_011681019 or WP_002948640.
- gln L p L-Glutamine [periplasm] + atp c ATP C10H12N5O13P3 [cytosol] + h2o c H2O H2O [cytosol] => pi c Phosphate [cytosol] + adp c ADP C10H12N5O10P2 [cytosol] + h c H+ [cytosol] + gln L c L-Glutamine [cytosol]. atp c+h2o c+gln L p→adp c+gln L c+h c+pi c (EC 3.6.3.21), encoded by WP_002945131 and WP_014621574 and WP_014607906 and WP_014621826 and WP_002947774 and WP_014621493 and WP_002949740 and WP_014621494 and WP_014621495 and WP_014621828 and WP_002947776 and WP_014621829 and WP_011681207 and WP_014608117 and WP_014621880 and WP_002951673 and WP_014621881 and WP_014621912 and WP_014621177 and WP_011226459 and WP_095559509 and WP_014608509 and WP_014621312 and WP_014608483 and WP_002950744 and WP_014608653 and WP_002949253 and WP_011226301 and WP_002949561 and WP_002946104 and WP_011681559 and WP_004197293 and WP_014608375 and WP_002891761 and WP_014608374 and WP_002949330 and WP_002953094 and WP_002950207.
- gly gln L e Gly Gln C7H13N3O4 [extracellular space] + atp c ATP C10H12N5O13P3 [cytosol] + h2o c H2O H2O [cytosol] => pi c Phosphate [cytosol] + adp c ADP C10H12N5O10P2 [cytosol] + h c H+ [cytosol] + gly gln L c Gly Gln C7H13N3O4 [cytosol]. atp c+h2o c+gly gln L e→adp c+h c+pi c+gly gln L c, no gene assigned.
- taur e Taurine C2H7NO3S [extracellular space] + atp c ATP C10H12N5O13P3 [cytosol] + h2o c H2O H2O [cytosol] => pi c Phosphate [cytosol] + adp c ADP C10H12N5O10P2 [cytosol] + h c H+ [cytosol] + taur c Taurine C2H7NO3S [cytosol]. atp c+h2o c+taur e→adp c+h c+pi c+taur c (EC 3.6.3.36), no gene assigned.
- ala L leu L e Ala Leu C9H18N2O3 [extracellular space] + atp c ATP C10H12N5O13P3 [cytosol] + h2o c H2O H2O [cytosol] => pi c Phosphate [cytosol] + ala L leu L c Ala Leu C9H18N2O3 [cytosol] + adp c ADP C10H12N5O10P2 [cytosol] + h c H+ [cytosol]. atp c+h2o c+ala L leu L e→adp c+h c+pi c+ala L leu L c, no gene assigned.
- hacolipa e Hepta-acylated core oligosaccharide lipid A (E. coli) [extracellular space] => hacolipa_e_Hepta-acylated core oligosaccharide lipid A (E. coli)_C192H333N2O101P4 [outside]. hacolipa_e⇌, no gene assigned.
- atp c ATP C10H12N5O13P3 [cytosol] + h2o c H2O H2O [cytosol] + o16a4colipa p (O16 antigen)x4 core oligosaccharide lipid A [periplasm] => pi c Phosphate [cytosol] + adp c ADP C10H12N5O10P2 [cytosol] + h c H+ [cytosol] + o16a4colipa e (O16 antigen)x4 core oligosaccharide lipid A [extracellular space]. atp c+h2o c+o16a4colipa p→adp c+h c+pi c+o16a4colipa e, no gene assigned.
- o16a4colipa e (O16 antigen)x4 core oligosaccharide lipid A [extracellular space] => o16a4colipa_e_(O16 antigen)x4 core oligosaccharide lipid A_C312H523N6O200P4 [outside]. o16a4colipa_e⇌, no gene assigned.
- kdo2lipid4 c KDO(2)-lipid IV(A) [cytosol] + atp c ATP C10H12N5O13P3 [cytosol] + h2o c H2O H2O [cytosol] => pi c Phosphate [cytosol] + adp c ADP C10H12N5O10P2 [cytosol] + h c H+ [cytosol] + kdo2lipid4 p KDO(2)-lipid IV(A) [periplasm]. atp c+h2o c+kdo2lipid4 c→adp c+h c+pi c+kdo2lipid4 p, encoded by WP_014621430 or WP_014608084 or WP_011225561 or WP_014621923 or WP_014621922 or WP_014621319 or WP_011681019 or WP_002948640.
- atp c ATP C10H12N5O13P3 [cytosol] + h2o c H2O H2O [cytosol] + kdo2lipid4 p KDO(2)-lipid IV(A) [periplasm] => pi c Phosphate [cytosol] + adp c ADP C10H12N5O10P2 [cytosol] + h c H+ [cytosol] + kdo2lipid4 e KDO(2)-lipid IV(A) [extracellular space]. atp c+h2o c+kdo2lipid4 p→adp c+h c+pi c+kdo2lipid4 e, no gene assigned.
- kdo2lipid4 e KDO(2)-lipid IV(A) [extracellular space] => kdo2lipid4_e_KDO(2)-lipid IV(A)_C84H148N2O37P2 [outside]. kdo2lipid4_e⇌, no gene assigned.
- kdo2lipid4 p KDO(2)-lipid IV(A) [periplasm] => kdo2lipid4 e KDO(2)-lipid IV(A) [extracellular space]. kdo2lipid4 p→kdo2lipid4 e, no gene assigned.
- f6p e D-Fructose 6-phosphate [extracellular space] => f6p_e_D-Fructose 6-phosphate_C6H11O9P [outside]. f6p_e⇌, no gene assigned.
- isetac e Isethionic acid [extracellular space] => isetac_e_Isethionic acid_C2H5O4S [outside]. isetac_e⇌, no gene assigned.
- lipt e Lipoate C8H13O2S2 [extracellular space] + atp c ATP C10H12N5O13P3 [cytosol] + h2o c H2O H2O [cytosol] => pi c Phosphate [cytosol] + adp c ADP C10H12N5O10P2 [cytosol] + h c H+ [cytosol] + lipt c Lipoate C8H13O2S2 [cytosol]. atp c+h2o c+lipt e→adp c+h c+pi c+lipt c, no gene assigned.
- lipa cold c Cold adapted KDO(2)-lipid (A) [cytosol] + atp c ATP C10H12N5O13P3 [cytosol] + h2o c H2O H2O [cytosol] => pi c Phosphate [cytosol] + adp c ADP C10H12N5O10P2 [cytosol] + h c H+ [cytosol] + lipa cold p Cold adapted KDO(2)-lipid (A) [periplasm]. atp c+h2o c+lipa cold c→adp c+h c+pi c+lipa cold p, encoded by WP_014621430 or WP_014608084 or WP_011225561 or WP_014621923 or WP_014621922 or WP_014621319 or WP_011681019 or WP_002948640.
- lipa cold p Cold adapted KDO(2)-lipid (A) [periplasm] => lipa cold e Cold adapted KDO(2)-lipid (A) [extracellular space]. lipa cold p→lipa cold e, no gene assigned.
- lipa cold e Cold adapted KDO(2)-lipid (A) [extracellular space] => lipa_cold_e_Cold adapted KDO(2)-lipid (A)_C114H202N2O39P2 [outside]. lipa cold e⇌, no gene assigned.
- lipa cold p Cold adapted KDO(2)-lipid (A) [periplasm] + atp c ATP C10H12N5O13P3 [cytosol] + h2o c H2O H2O [cytosol] => pi c Phosphate [cytosol] + adp c ADP C10H12N5O10P2 [cytosol] + h c H+ [cytosol] + lipa cold e Cold adapted KDO(2)-lipid (A) [extracellular space]. atp c+h2o c+lipa cold p→adp c+h c+pi c+lipa cold e, no gene assigned.
- glcur1p e D-Glucuronate 1-phosphate [extracellular space] => glcur1p_e_D-Glucuronate 1-phosphate_C6H8O10P [outside]. glcur1p_e⇌, no gene assigned.
- co2 e CO2 CO2 [extracellular space] <=> co2 c CO2 CO2 [cytosol]. co2 e⇌co2 c, no gene assigned.
- gly asn L e Gly asn L C6H11N3O4 [extracellular space] => gly_asn__L_e_Gly asn L C6H11N3O4_C6H11N3O4 [outside]. gly asn L e⇌, no gene assigned.
- pa141 c 1,2-ditetradec-7-enoyl-sn-glycerol 3-phosphate [cytosol] + atp c ATP C10H12N5O13P3 [cytosol] + h2o c H2O H2O [cytosol] => pi c Phosphate [cytosol] + adp c ADP C10H12N5O10P2 [cytosol] + h c H+ [cytosol] + pa141 p 1,2-ditetradec-7-enoyl-sn-glycerol 3-phosphate [periplasm]. atp c+h2o c+pa141 c→adp c+h c+pi c+pa141 p, encoded by WP_014621430 or WP_014608084 or WP_011225561 or WP_014621923 or WP_014621922 or WP_014621319 or WP_011681019 or WP_002948640.
- damp e DAMP C10H12N5O6P [extracellular space] => damp_e_DAMP C10H12N5O6P_C10H12N5O6P [outside]. damp_e⇌, no gene assigned.
- thm p Thiamin [periplasm] + atp c ATP C10H12N5O13P3 [cytosol] + h2o c H2O H2O [cytosol] => pi c Phosphate [cytosol] + adp c ADP C10H12N5O10P2 [cytosol] + h c H+ [cytosol] + thm c Thiamin [cytosol]. atp c+h2o c+thm p→adp c+h c+pi c+thm c, no gene assigned.
- acmana e N-Acetyl-D-mannosamine [extracellular space] + h e H+ [extracellular space] => acmana c N-Acetyl-D-mannosamine [cytosol] + h c H+ [cytosol]. acmana e+h e→acmana c+h c, no gene assigned.
- gmp e GMP C10H12N5O8P [extracellular space] => gmp_e_GMP C10H12N5O8P_C10H12N5O8P [outside]. gmp_e⇌, no gene assigned.
- drib e Deoxyribose C5H10O4 [extracellular space] => drib_e_Deoxyribose C5H10O4_C5H10O4 [outside]. drib_e⇌, no gene assigned.
- h e H+ [extracellular space] + ppa e Propionate (n-C3:0) [extracellular space] => h c H+ [cytosol] + ppa c Propionate (n-C3:0) [cytosol]. h e+ppa e→h c+ppa c, no gene assigned.
- metox R e L methionine R oxide C5H11NO3S [extracellular space] + atp c ATP C10H12N5O13P3 [cytosol] + h2o c H2O H2O [cytosol] => pi c Phosphate [cytosol] + metox R c L methionine R oxide C5H11NO3S [cytosol] + adp c ADP C10H12N5O10P2 [cytosol] + h c H+ [cytosol]. atp c+h2o c+metox R e→adp c+h c+pi c+metox R c, encoded by WP_002949605 and WP_002949604 and WP_002949597 and WP_014608646 and WP_011680672.
- h e H+ [extracellular space] + tyr L e L-Tyrosine [extracellular space] => tyr L c L-Tyrosine [cytosol] + h c H+ [cytosol]. h e+tyr L e→h c+tyr L c, no gene assigned.
- arab D e D Arabinose C5H10O5 [extracellular space] => arab__D_e_D Arabinose C5H10O5_C5H10O5 [outside]. arab D e⇌, no gene assigned.
- h e H+ [extracellular space] + glu D e D-Glutamate [extracellular space] => h c H+ [cytosol] + glu D c D-Glutamate [cytosol]. h e+glu D e→glu D c+h c, no gene assigned.
- o6a4colipa e O6 antigen x4 core oligosaccharide lipid A O225H390N2O120P2 [extracellular space] => o6a4colipa_e_ O6 antigen x4 core oligosaccharide lipid A O225H390N2O120P2_O225H390N2O120P2 [outside]. o6a4colipa_e⇌, no gene assigned.
- mso3 e Methanesulfonate [extracellular space] + atp c ATP C10H12N5O13P3 [cytosol] + h2o c H2O H2O [cytosol] => pi c Phosphate [cytosol] + adp c ADP C10H12N5O10P2 [cytosol] + h c H+ [cytosol] + mso3 c Methanesulfonate [cytosol]. atp c+h2o c+mso3 e→adp c+h c+mso3 c+pi c, no gene assigned.
- lys L p L-Lysine [periplasm] + atp c ATP C10H12N5O13P3 [cytosol] + h2o c H2O H2O [cytosol] => pi c Phosphate [cytosol] + adp c ADP C10H12N5O10P2 [cytosol] + h c H+ [cytosol] + lys L c L-Lysine [cytosol]. atp c+h2o c+lys L p→adp c+h c+lys L c+pi c (EC 3.6.3.21), encoded by WP_002945131 and WP_014621574 and WP_014621826 and WP_014621493 and WP_002949740 and WP_014621494 and WP_014621495 and WP_014621828 and WP_014621829 and WP_011681207 and WP_014608117 and WP_002951673 and WP_014621912 and WP_014621177 and WP_095559509 and WP_014608483 and WP_002950744 and WP_014608653 and WP_002949253 and WP_002949561 and WP_004197293 and WP_014608375 and WP_002891761 and WP_014608374 and WP_002953094 and WP_002950207.
- chol e Choline C5H14NO [extracellular space] => chol_e_Choline C5H14NO_C5H14NO [outside]. chol_e⇌, no gene assigned. Closed in the default model.
- remnant1 p Residual-atoms-of-reaction-DMBZIDSYN [periplasm] <=> remnant1 c Residual-atoms-of-reaction-DMBZIDSYN [cytosol]. remnant1 p⇌remnant1 c, no gene assigned.
- asn L e L-Asparagine [extracellular space] + h e H+ [extracellular space] => h c H+ [cytosol] + asn L c L-Asparagine [cytosol]. asn L e+h e→asn L c+h c, no gene assigned.
- ala B e Beta-Alanine [extracellular space] + h e H+ [extracellular space] => ala B c Beta-Alanine [cytosol] + h c H+ [cytosol]. ala B e+h e→ala B c+h c, encoded by WP_011680847 or WP_014608109 or WP_002951311.
- cgly e Cys Gly C5H10N2O3S [extracellular space] + atp c ATP C10H12N5O13P3 [cytosol] + h2o c H2O H2O [cytosol] => pi c Phosphate [cytosol] + adp c ADP C10H12N5O10P2 [cytosol] + h c H+ [cytosol] + cgly c Cys Gly C5H10N2O3S [cytosol]. atp c+h2o c+cgly e→adp c+cgly c+h c+pi c, no gene assigned.
- malttr p Maltotriose C18H32O16 [periplasm] + atp c ATP C10H12N5O13P3 [cytosol] + h2o c H2O H2O [cytosol] => pi c Phosphate [cytosol] + adp c ADP C10H12N5O10P2 [cytosol] + h c H+ [cytosol] + malttr c Maltotriose C18H32O16 [cytosol]. atp c+h2o c+malttr p→adp c+h c+malttr c+pi c, no gene assigned.
- ala L asp L e Ala L asp L C7H11N2O5 [extracellular space] => ala_L_asp__L_e_Ala L asp L C7H11N2O5_C7H11N2O5 [outside]. ala L asp L e⇌, no gene assigned.
- g6p e D-Glucose 6-phosphate [extracellular space] => g6p_e_D-Glucose 6-phosphate_C6H11O9P [outside]. g6p_e⇌, no gene assigned.
- salchsx p Salmochelin-SX [periplasm] <=> salchsx c Salmochelin-SX [cytosol]. salchsx p⇌salchsx c, no gene assigned.
- glu L p L-Glutamate [periplasm] + atp c ATP C10H12N5O13P3 [cytosol] + h2o c H2O H2O [cytosol] => pi c Phosphate [cytosol] + adp c ADP C10H12N5O10P2 [cytosol] + h c H+ [cytosol] + glu L c L-Glutamate [cytosol]. atp c+h2o c+glu L p→adp c+glu L c+h c+pi c (EC 3.6.3.21), encoded by WP_011681208 and WP_002945131 and WP_014621574 and WP_014607906 and WP_002947774 and WP_014621493 and WP_002949740 and WP_014621494 and WP_002947776 and WP_011680672 and WP_011681207 and WP_014608117 and WP_014621880 and WP_002951673 and WP_014621881 and WP_014621912 and WP_014621177 and WP_095559509 and WP_002950744 and WP_002949253 and WP_011226301 and WP_002949561 and WP_011681559 and WP_004197293 and WP_014608375 and WP_002891761 and WP_014608374 and WP_002953094 and WP_002950207.
- uLa4n c Undecaprenyl phosphate-4-amino-4-deoxy-L-arabinose [cytosol] => uLa4n p Undecaprenyl phosphate-4-amino-4-deoxy-L-arabinose [periplasm]. uLa4n c→uLa4n p, no gene assigned.
- co2 e CO2 CO2 [extracellular space] <=> co2_e_CO2 CO2_CO2 [outside]. co2_e⇌, no gene assigned.
- cmp e CMP C9H12N3O8P [extracellular space] => cmp_e_CMP C9H12N3O8P_C9H12N3O8P [outside]. cmp_e⇌, no gene assigned.
- 26dap M p Meso-2,6-Diaminoheptanedioate [periplasm] + atp c ATP C10H12N5O13P3 [cytosol] + h2o c H2O H2O [cytosol] => pi c Phosphate [cytosol] + adp c ADP C10H12N5O10P2 [cytosol] + h c H+ [cytosol] + 26dap M c Meso-2,6-Diaminoheptanedioate [cytosol]. atp c+h2o c+26dap M p→26dap M c+adp c+h c+pi c, encoded by WP_011681208 or WP_014621826 or WP_014608653 or WP_014621495 or WP_004197296 or WP_014621828 or WP_014621153 or WP_014621829.
- thrp e L-Threonine O-3-phosphate [extracellular space] => thrp_e_L-Threonine O-3-phosphate_C4H8NO6P [outside]. thrp_e⇌, no gene assigned.
- rnam e N Ribosylnicotinamide C11H15N2O5 [extracellular space] => rnam_e_N Ribosylnicotinamide C11H15N2O5_C11H15N2O5 [outside]. rnam_e⇌, no gene assigned.
- 23cump e 2',3'-Cyclic UMP [extracellular space] => 23cump_e_2',3'-Cyclic UMP_C9H10N2O8P [outside]. 23cump_e⇌, no gene assigned.
- pe160 c Phosphatidylethanolamine (dihexadecanoyl, n-C16:0) [cytosol] + atp c ATP C10H12N5O13P3 [cytosol] + h2o c H2O H2O [cytosol] => pi c Phosphate [cytosol] + adp c ADP C10H12N5O10P2 [cytosol] + h c H+ [cytosol] + pe160 p Phosphatidylethanolamine (dihexadecanoyl, n-C16:0) [periplasm]. atp c+h2o c+pe160 c→adp c+h c+pi c+pe160 p, encoded by WP_014621430 or WP_014608084 or WP_011225561 or WP_014621923 or WP_014621922 or WP_014621319 or WP_011681019 or WP_002948640.
- metox e L Methionine S oxide C5H11NO3S [extracellular space] + atp c ATP C10H12N5O13P3 [cytosol] + h2o c H2O H2O [cytosol] => pi c Phosphate [cytosol] + metox c L Methionine S oxide C5H11NO3S [cytosol] + adp c ADP C10H12N5O10P2 [cytosol] + h c H+ [cytosol]. atp c+h2o c+metox e→adp c+h c+pi c+metox c, encoded by WP_002949605 and WP_002949604 and WP_002949597 and WP_014608646 and WP_011680672.
- arg L e L-Arginine [extracellular space] + atp c ATP C10H12N5O13P3 [cytosol] + h2o c H2O H2O [cytosol] => pi c Phosphate [cytosol] + adp c ADP C10H12N5O10P2 [cytosol] + h c H+ [cytosol] + arg L c L-Arginine [cytosol]. atp c+h2o c+arg L e→adp c+arg L c+h c+pi c (EC 3.6.3.21), encoded by WP_002945131 and WP_014621574 and WP_014607906 and WP_014621826 and WP_002947774 and WP_014621493 and WP_002949740 and WP_014621494 and WP_014621495 and WP_014621828 and WP_002947776 and WP_014621829 and WP_011680672 and WP_011681207 and WP_014608117 and WP_002951673 and WP_014621881 and WP_014621912 and WP_014621177 and WP_011226459 and WP_095559509 and WP_014621153 and WP_014608509 and WP_014621312 and WP_014608483 and WP_002950744 and WP_014608653 and WP_002949253 and WP_011226301 and WP_002949561 and WP_002946104 and WP_011681559 and WP_004197293 and WP_002891761 and WP_014608374 and WP_002949330 and WP_002953094 and WP_002950207 and WP_002947634.
- ala L glu L e Ala L glu L C8H13N2O5 [extracellular space] => ala_L_glu__L_e_Ala L glu L C8H13N2O5_C8H13N2O5 [outside]. ala L glu L e⇌, no gene assigned.
- arab D p D Arabinose C5H10O5 [periplasm] + atp c ATP C10H12N5O13P3 [cytosol] + h2o c H2O H2O [cytosol] => pi c Phosphate [cytosol] + adp c ADP C10H12N5O10P2 [cytosol] + h c H+ [cytosol] + arab D c D Arabinose C5H10O5 [cytosol]. atp c+h2o c+arab D p→adp c+h c+pi c+arab D c, no gene assigned.
- buts e Butanesulfonate C4H9O3S [extracellular space] => buts_e_Butanesulfonate C4H9O3S_C4H9O3S [outside]. buts_e⇌, no gene assigned.
- met D e D-Methionine [extracellular space] + atp c ATP C10H12N5O13P3 [cytosol] + h2o c H2O H2O [cytosol] => pi c Phosphate [cytosol] + adp c ADP C10H12N5O10P2 [cytosol] + h c H+ [cytosol] + met D c D-Methionine [cytosol]. atp c+h2o c+met D e→adp c+h c+met D c+pi c, encoded by WP_002949605 and WP_002949604 and WP_002949597 and WP_014608646 and WP_011680672.
- pala e Palatinose C12H22O11 [extracellular space] => pala_e_Palatinose C12H22O11_C12H22O11 [outside]. pala_e⇌, no gene assigned.
- gam6p e D-Glucosamine 6-phosphate [extracellular space] => gam6p_e_D-Glucosamine 6-phosphate_C6H13NO8P [outside]. gam6p_e⇌, no gene assigned.
- man6p e D-Mannose 6-phosphate [extracellular space] => man6p_e_D-Mannose 6-phosphate_C6H11O9P [outside]. man6p_e⇌, no gene assigned.
- argp e L Arginine phosphate C6H14N4O5P [extracellular space] => argp_e_L Arginine phosphate C6H14N4O5P_C6H14N4O5P [outside]. argp_e⇌, no gene assigned.
- ppi e Diphosphate [extracellular space] + atp c ATP C10H12N5O13P3 [cytosol] + h2o c H2O H2O [cytosol] => pi c Phosphate [cytosol] + adp c ADP C10H12N5O10P2 [cytosol] + h c H+ [cytosol] + ppi c Diphosphate [cytosol]. atp c+h2o c+ppi e→adp c+h c+pi c+ppi c, no gene assigned.
- arg L e L-Arginine [extracellular space] + h e H+ [extracellular space] => h c H+ [cytosol] + arg L c L-Arginine [cytosol]. arg L e+h e→arg L c+h c, encoded by WP_011680847 or WP_014608109 or WP_002951311.
- gly met L e Gly Met C7H14N2O3S [extracellular space] => gly_met__L_e_Gly Met C7H14N2O3S_C7H14N2O3S [outside]. gly met L e⇌, no gene assigned.
- abt L e L Arabinitol C5H12O5 [extracellular space] <=> abt L c L Arabinitol C5H12O5 [cytosol]. abt L e⇌abt L c, no gene assigned.
- cgly e Cys Gly C5H10N2O3S [extracellular space] => cgly_e_Cys Gly C5H10N2O3S_C5H10N2O3S [outside]. cgly_e⇌, no gene assigned.
- ppal c Propanal [cytosol] <=> ppal p Propanal [periplasm]. ppal c⇌ppal p, no gene assigned.
- srb L e L Sorbose C6H12O6 [extracellular space] <=> srb L c L Sorbose C6H12O6 [cytosol]. srb L e⇌srb L c, no gene assigned.
- xmp e Xanthosine 5'-phosphate [extracellular space] => xmp_e_Xanthosine 5'-phosphate_C10H11N4O9P [outside]. xmp_e⇌, no gene assigned.
- dha p Dihydroxyacetone [periplasm] <=> dha c Dihydroxyacetone [cytosol]. dha p⇌dha c, no gene assigned.
- dha e Dihydroxyacetone [extracellular space] <=> dha c Dihydroxyacetone [cytosol]. dha e⇌dha c, no gene assigned.
- mops e MOPS C7H14NO4S [extracellular space] + atp c ATP C10H12N5O13P3 [cytosol] + h2o c H2O H2O [cytosol] => pi c Phosphate [cytosol] + adp c ADP C10H12N5O10P2 [cytosol] + h c H+ [cytosol] + mops c MOPS C7H14NO4S [cytosol]. atp c+h2o c+mops e→adp c+h c+pi c+mops c, no gene assigned.
- pg120 c Phosphatidylglycerol (didodecanoyl, n-C12:0) [cytosol] + atp c ATP C10H12N5O13P3 [cytosol] + h2o c H2O H2O [cytosol] => pi c Phosphate [cytosol] + adp c ADP C10H12N5O10P2 [cytosol] + h c H+ [cytosol] + pg120 p Phosphatidylglycerol (didodecanoyl, n-C12:0) [periplasm]. atp c+h2o c+pg120 c→adp c+h c+pi c+pg120 p, encoded by WP_014621430 or WP_014608084 or WP_011225561 or WP_014621923 or WP_014621922 or WP_014621319 or WP_011681019 or WP_002948640.
- pgp181 c Phosphatidylglycerophosphate (dioctadec-11-enoyl, n-C18:1) [cytosol] + atp c ATP C10H12N5O13P3 [cytosol] + h2o c H2O H2O [cytosol] => pi c Phosphate [cytosol] + adp c ADP C10H12N5O10P2 [cytosol] + h c H+ [cytosol] + pgp181 p Phosphatidylglycerophosphate (dioctadec-11-enoyl, n-C18:1) [periplasm]. atp c+h2o c+pgp181 c→adp c+h c+pi c+pgp181 p, encoded by WP_014621430 or WP_014608084 or WP_011225561 or WP_014621923 or WP_014621922 or WP_014621319 or WP_011681019 or WP_002948640.
- LalaDgluMdap p L-alanine-D-glutamate-meso-2,6-diaminoheptanedioate [periplasm] + atp c ATP C10H12N5O13P3 [cytosol] + h2o c H2O H2O [cytosol] => pi c Phosphate [cytosol] + adp c ADP C10H12N5O10P2 [cytosol] + h c H+ [cytosol] + LalaDgluMdap c L-alanine-D-glutamate-meso-2,6-diaminoheptanedioate [cytosol]. atp c+h2o c+LalaDgluMdap p→LalaDgluMdap c+adp c+h c+pi c, no gene assigned.
- pe120 c Phosphatidylethanolamine (didodecanoyl, n-C12:0) [cytosol] + atp c ATP C10H12N5O13P3 [cytosol] + h2o c H2O H2O [cytosol] => pi c Phosphate [cytosol] + pe120 p Phosphatidylethanolamine (didodecanoyl, n-C12:0) [periplasm] + adp c ADP C10H12N5O10P2 [cytosol] + h c H+ [cytosol]. atp c+h2o c+pe120 c→adp c+h c+pi c+pe120 p, encoded by WP_014621430 or WP_014608084 or WP_011225561 or WP_014621923 or WP_014621922 or WP_014621319 or WP_011681019 or WP_002948640.
- so2 e Sulfur dioxide [extracellular space] => so2_e_Sulfur dioxide_O2S [outside]. so2_e⇌, no gene assigned.
- cynt e Cyanate [extracellular space] => cynt e Cyanate CNO [outside]. cynt_e⇌, no gene assigned.
- pheme c Protoheme C34H30FeN4O4 [cytosol] + atp c ATP C10H12N5O13P3 [cytosol] + h2o c H2O H2O [cytosol] => pi c Phosphate [cytosol] + adp c ADP C10H12N5O10P2 [cytosol] + h c H+ [cytosol] + pheme p Protoheme C34H30FeN4O4 [periplasm]. atp c+h2o c+pheme c→adp c+h c+pi c+pheme p (EC 3.6.3.41), no gene assigned.
- pheme p Protoheme C34H30FeN4O4 [periplasm] => pheme e Protoheme C34H30FeN4O4 [extracellular space]. pheme p→pheme e, no gene assigned.
- pheme e Protoheme C34H30FeN4O4 [extracellular space] => pheme_e_Protoheme C34H30FeN4O4_C34H30FeN4O4 [outside]. pheme_e⇌, no gene assigned.
- metox R e L methionine R oxide C5H11NO3S [extracellular space] => metox__R_e_L methionine R oxide C5H11NO3S_C5H11NO3S [outside]. metox R e⇌, no gene assigned.
- chitob e Chitobiose C16H28N2O11 [extracellular space] => chitob_e_Chitobiose C16H28N2O11_C16H28N2O11 [outside]. chitob_e⇌, no gene assigned. Closed in the default model.
- na1 e Sodium [extracellular space] + glu L e L-Glutamate [extracellular space] => na1 c Sodium [cytosol] + glu L c L-Glutamate [cytosol]. glu L e+na1 e→glu L c+na1 c, encoded by WP_014621156.
- thr L e L-Threonine [extracellular space] + h e H+ [extracellular space] => thr L c L-Threonine [cytosol] + h c H+ [cytosol]. h e+thr L e→h c+thr L c, no gene assigned.
- atp c ATP C10H12N5O13P3 [cytosol] + h2o c H2O H2O [cytosol] + djenk e Djenkolate C7H14N2O4S2 [extracellular space] => pi c Phosphate [cytosol] + adp c ADP C10H12N5O10P2 [cytosol] + h c H+ [cytosol] + djenk c Djenkolate C7H14N2O4S2 [cytosol]. atp c+h2o c+djenk e→adp c+h c+pi c+djenk c, no gene assigned.
- pydam p Pyridoxamine [periplasm] => pydam c Pyridoxamine [cytosol]. pydam p→pydam c, no gene assigned.
- pur e Puromycin C22H30N7O5 [extracellular space] => pur_e_Puromycin C22H30N7O5_C22H30N7O5 [outside]. pur_e⇌, no gene assigned.
- cys L e L-Cysteine [extracellular space] + atp c ATP C10H12N5O13P3 [cytosol] + h2o c H2O H2O [cytosol] => pi c Phosphate [cytosol] + adp c ADP C10H12N5O10P2 [cytosol] + h c H+ [cytosol] + cys L c L-Cysteine [cytosol]. atp c+h2o c+cys L e→adp c+cys L c+h c+pi c (EC 3.6.3.21), no gene assigned.
- atp c ATP C10H12N5O13P3 [cytosol] + cys L c L-Cysteine [cytosol] + h2o c H2O H2O [cytosol] => pi c Phosphate [cytosol] + adp c ADP C10H12N5O10P2 [cytosol] + h c H+ [cytosol] + cys L p L-Cysteine [periplasm]. atp c+cys L c+h2o c→adp c+h c+pi c+cys L p (EC 3.6.3.21), encoded by WP_014621430 and WP_014608084 and WP_011225561 and WP_014621923 and WP_014621922 and WP_014621319 and WP_011681019.
- cys L p L-Cysteine [periplasm] + atp c ATP C10H12N5O13P3 [cytosol] + h2o c H2O H2O [cytosol] => pi c Phosphate [cytosol] + adp c ADP C10H12N5O10P2 [cytosol] + h c H+ [cytosol] + cys L c L-Cysteine [cytosol]. atp c+h2o c+cys L p→adp c+cys L c+h c+pi c (EC 3.6.3.21), no gene assigned.
- glycogen e Glycogen C6H10O5 [extracellular space] => glycogen_e_Glycogen C6H10O5_C6H10O5 [outside]. glycogen_e⇌, no gene assigned.
- xyl D p D-Xylose [periplasm] + atp c ATP C10H12N5O13P3 [cytosol] + h2o c H2O H2O [cytosol] => pi c Phosphate [cytosol] + adp c ADP C10H12N5O10P2 [cytosol] + h c H+ [cytosol] + xyl D c D-Xylose [cytosol]. atp c+h2o c+xyl D p→adp c+h c+pi c+xyl D c, no gene assigned.
- gthrd p Reduced glutathione [periplasm] + atp c ATP C10H12N5O13P3 [cytosol] + h2o c H2O H2O [cytosol] => pi c Phosphate [cytosol] + adp c ADP C10H12N5O10P2 [cytosol] + h c H+ [cytosol] + gthrd c Reduced glutathione [cytosol]. atp c+h2o c+gthrd p→adp c+gthrd c+h c+pi c, no gene assigned.
- atp c ATP C10H12N5O13P3 [cytosol] + h2o c H2O H2O [cytosol] + gthrd c Reduced glutathione [cytosol] => pi c Phosphate [cytosol] + adp c ADP C10H12N5O10P2 [cytosol] + h c H+ [cytosol] + gthrd p Reduced glutathione [periplasm]. atp c+gthrd c+h2o c→adp c+h c+pi c+gthrd p, encoded by WP_014621430 and WP_014608084 and WP_011225561 and WP_014621923 and WP_014621922 and WP_014621319 and WP_011681019.
- actn R e R Acetoin C4H8O2 [extracellular space] => actn__R_e_ R Acetoin C4H8O2_C4H8O2 [outside]. actn R e⇌, no gene assigned.
- actn R e R Acetoin C4H8O2 [extracellular space] + atp c ATP C10H12N5O13P3 [cytosol] + h2o c H2O H2O [cytosol] => pi c Phosphate [cytosol] + adp c ADP C10H12N5O10P2 [cytosol] + actn R c R Acetoin C4H8O2 [cytosol] + h c H+ [cytosol]. atp c+h2o c+actn R e→adp c+h c+pi c+actn R c, no gene assigned.
- actn R c R Acetoin C4H8O2 [cytosol] + atp c ATP C10H12N5O13P3 [cytosol] + h2o c H2O H2O [cytosol] => pi c Phosphate [cytosol] + actn R e R Acetoin C4H8O2 [extracellular space] + adp c ADP C10H12N5O10P2 [cytosol] + h c H+ [cytosol]. atp c+h2o c+actn R c→adp c+h c+pi c+actn R e, no gene assigned.
- cobalt2 p Co2+ [periplasm] + atp c ATP C10H12N5O13P3 [cytosol] + h2o c H2O H2O [cytosol] => pi c Phosphate [cytosol] + adp c ADP C10H12N5O10P2 [cytosol] + h c H+ [cytosol] + cobalt2 c Co2+ [cytosol]. atp c+h2o c+cobalt2 p→adp c+cobalt2 c+h c+pi c, no gene assigned.
- cobalt2 c Co2+ [cytosol] + h p H+ [periplasm] => h c H+ [cytosol] + cobalt2 p Co2+ [periplasm]. cobalt2 c+h p→h c+cobalt2 p, encoded by WP_011681094.
- cobalt2 c Co2+ [cytosol] + atp c ATP C10H12N5O13P3 [cytosol] + h2o c H2O H2O [cytosol] => pi c Phosphate [cytosol] + adp c ADP C10H12N5O10P2 [cytosol] + h c H+ [cytosol] + cobalt2 p Co2+ [periplasm]. atp c+cobalt2 c+h2o c→adp c+h c+pi c+cobalt2 p, encoded by WP_014621884.
- h p H+ [periplasm] + atp c ATP C10H12N5O13P3 [cytosol] + coa c Coenzyme A [cytosol] + octa p Octanoate (n-C8:0) [periplasm] => amp c AMP C10H12N5O7P [cytosol] + h c H+ [cytosol] + occoa c Octanoyl-CoA (n-C8:0CoA) [cytosol] + ppi c Diphosphate [cytosol]. atp c+coa c+h p+octa p→amp c+h c+occoa c+ppi c, encoded by WP_011681022.
- h p H+ [periplasm] + galctn D p D-Galactonate [periplasm] => h c H+ [cytosol] + galctn D c D-Galactonate [cytosol]. galctn D p+h p→galctn D c+h c, no gene assigned.
- h p H+ [periplasm] + cit c Citrate [cytosol] => h c H+ [cytosol] + cit p Citrate [periplasm]. cit c+h p→h c+cit p, no gene assigned.
- lipoate p Lipoate [periplasm] + h p H+ [periplasm] => h c H+ [cytosol] + lipoate c Lipoate [cytosol]. h p+lipoate p→h c+lipoate c, no gene assigned.
- salchs4 p Salmochelin-S4 [periplasm] + h p H+ [periplasm] => h c H+ [cytosol] + salchs4 e Salmochelin-S4 [extracellular space]. h p+salchs4 p→h c+salchs4 e, no gene assigned.
- dca p Decanoate (n-C10:0) [periplasm] + h p H+ [periplasm] + atp c ATP C10H12N5O13P3 [cytosol] + coa c Coenzyme A [cytosol] => amp c AMP C10H12N5O7P [cytosol] + h c H+ [cytosol] + ppi c Diphosphate [cytosol] + dcacoa c Decanoyl-CoA (n-C10:0CoA) [cytosol]. atp c+coa c+dca p+h p→amp c+dcacoa c+h c+ppi c, encoded by WP_011681022.
- LalaDglu p L-alanine-D-glutamate [periplasm] + h p H+ [periplasm] => h c H+ [cytosol] + LalaDglu c L-alanine-D-glutamate [cytosol]. LalaDglu p+h p→LalaDglu c+h c, encoded by WP_014621555.
- btn p Biotin [periplasm] + h p H+ [periplasm] => h c H+ [cytosol] + btn c Biotin [cytosol]. btn p+h p→btn c+h c, no gene assigned.
- csn p Cytosine [periplasm] + h p H+ [periplasm] => h c H+ [cytosol] + csn c Cytosine [cytosol]. csn p+h p→csn c+h c, no gene assigned.